Novosphingobium aricivorans DSM 12444 (complicatedZ/CGP): Histidine metabolism
Organism: Novosphingobium aromaticivorans DSM 12444
12 reactions and 22 genes.

reaction | equation | compartment | EC | gene rule | PMID
ATP phosphoribosyltransferase | ATP + 5-Phospho-alpha-D-ribose 1-diphosphate -> Diphosphate + 1-(5-Phosphoribosyl)-ATP | cytosol | 2.4.2.17 | SARO_RS14800 or (unknown gene and SARO_RS13610) | -
phosphoribosyl-ATP pyrophosphatase | H2O + 1-(5-Phosphoribosyl)-ATP -> H+ + Diphosphate + 1-(5-Phosphoribosyl)-AMP | cytosol | 3.6.1.31 | SARO_RS05050 and SARO_RS10595 | -
phosphoribosyl-AMP cyclohydrolase | H2O + 1-(5-Phosphoribosyl)-AMP -> 1-(5-Phosphoribosyl)-5-[(5-phosphoribosylamino)methylideneamino]imidazole-4-carboxamide | cytosol | 3.5.4.19 | SARO_RS05050 and SARO_RS10595 | -
1-(5-phosphoribosyl)-5-[(5-phosphoribosylamino)methylideneamino)imidazole-4-carboxamide isomerase | 1-(5-Phosphoribosyl)-5-[(5-phosphoribosylamino)methylideneamino]imidazole-4-carboxamide <-> 5-[(5-phospho-1-deoxyribulos-1-ylamino)methylideneamino]-1-(5-phosphoribosyl)imidazole-4-carboxamide | cytosol | 5.3.1.16 | SARO_RS05040 | -
Imidazole-glycerol-3-phosphate synthase | L-glutamine + 5-[(5-phospho-1-deoxyribulos-1-ylamino)methylideneamino]-1-(5-phosphoribosyl)imidazole-4-carboxamide -> 5-Amino-1-(5-Phospho-D-ribosyl)imidazole-4-carboxamide + D-erythro-1-(Imidazol-4-yl)glycerol 3-phosphate + L-glutamate + H+ | cytosol | 2.4.2.- | SARO_RS05045 and SARO_RS05030 | -
imidazoleglycerol-phosphate dehydratase | D-erythro-1-(Imidazol-4-yl)glycerol 3-phosphate -> H2O + 3-(Imidazol-4-yl)-2-oxopropyl phosphate | cytosol | 4.2.1.19 | SARO_RS05025 | -
Histidinol-phosphate aminotransferase (EC 2.6.1.9) | 2-Oxoglutarate + L-Histidinol phosphate <-> L-glutamate + 3-(Imidazol-4-yl)-2-oxopropyl phosphate | cytosol | 2.6.1.9 | SARO_RS03470 and SARO_RS03470 | -
histidinol-phosphatase | H2O + L-Histidinol phosphate -> L-Histidinol + phosphate | cytosol | 3.1.3.15 | SARO_RS04870 | -
L-histidinol:NAD+ oxidoreductase | L-Histidinol + NAD+ <-> H+ + L-Histidinal + NADH | cytosol | - | SARO_RS14805 | -
L-histidinal:NAD+ oxidoreductase | H2O + L-Histidinal + NAD+ -> 2 H+ + L-histidine + NADH | cytosol | - | SARO_RS14805 | -
Imidazole Acetaldeyde Dehydrogenase | H2O + imidazole-4-acetaldehyde + NAD+ -> 2 H+ + imidazol-4-ylacetate + NADH | cytosol | 1.2.1.3 | SARO_RS17045 or SARO_RS13105 or SARO_RS17185 or SARO_RS14210 or SARO_RS12605 or SARO_RS05980 or SARO_RS14550 or SARO_RS14895 or SARO_RS13905 or SARO_RS19370 | -
iad[c] amidohydrolase | H2O + Indole-3-acetamide -> indole-3-acetate + Ammonium | cytosol | 3.5.1.4 | SARO_RS10120 | -

Genes: SARO_RS14800, SARO_RS13610, SARO_RS14805, SARO_RS04870, SARO_RS03470, SARO_RS05045, SARO_RS05030, SARO_RS05025, SARO_RS17045, SARO_RS13105, SARO_RS17185, SARO_RS14210, SARO_RS12605, SARO_RS05980, SARO_RS14550, SARO_RS14895, SARO_RS13905, SARO_RS19370, SARO_RS10120, SARO_RS05050, SARO_RS10595, SARO_RS05040